Cardiolipin Biosynthesis CL(a-13:0/i-12:0/i-14:0/i-22:0) (SMP0045416, PW046322)

Organism: Homo sapiens
Category: Disease

Summary:
Cardiolipin (CL) is an important component of the inner mitochondrial membrane where it constitutes about 20% of the total lipid composition. It is essential for the optimal function of numerous enzymes that are involved in mitochondrial energy metabolism. (Wikipedia) Cardiolipin biosynthesis occurs mainly in the mitochondria, but there also exists an alternative synthesis route for CDP-diacylglycerol that takes place in the endoplasmic reticulum. This second route may supplement this pathway. All membrane-localized enzymes are coloured dark green in the image. First, dihydroxyacetone phosphate (or glycerone phosphate) from glycolysis is used by the cytosolic enzyme glycerol-3-phosphate dehydrogenase [NAD(+)] to synthesize sn-glycerol 3-phosphate. Second, the mitochondrial outer membrane enzyme glycerol-3-phosphate acyltransferase esterifies an acyl-group to the sn-1 position of sn-glycerol 3-phosphate to form 1-acyl-sn-glycerol 3-phosphate (lysophosphatidic acid or LPA). Third, the enzyme 1-acyl-sn-glycerol-3-phosphate acyltransferase converts LPA into phosphatidic acid (PA or 1,2-diacyl-sn-glycerol 3-phosphate) by esterifying an acyl-group to the sn-2 position of the glycerol backbone. PA is then transferred to the inner mitochondrial membrane to continue cardiolipin synthesis. Fourth, magnesium-dependent phosphatidate cytidylyltransferase catalyzes the conversion of PA into CDP-diacylglycerol. Fifth, CDP-diacylglycerol--glycerol-3-phosphate 3-phosphatidyltransferase synthesizes phosphatidylglycerophosphate (PGP). Sixth, phosphatidylglycerophosphatase and protein-tyrosine phosphatase dephosphorylates PGP to form phosphatidylglycerol (PG). Last, cardiolipin synthase catalyzes the synthesis of cardiolipin by transferring a phosphatidyl group from a second CDP-diacylglycerol to PG. It requires a divalent metal cation cofactor. Newly synthesized cardiolipins undergo remodeling, a process carried out by the enzyme tafazzin. A mutated tafazzin gene disrupts this post-synthetic remodeling and causes Barth syndrome (BTHS), an X-linked human disease (PMID: 16973164). BTHS patients seem to lack acyl specificity and consequently, many potential cardiolipin species can exist (PMID: 16226238).

Proteins:
Phosphatidate cytidylyltransferase 2 (CDS2, O95674); Cardiolipin synthase (CRLS1, Q9UJA2); CDP-diacylglycerol--glycerol-3-phosphate 3-phosphatidyltransferase, mitochondrial (PGS1, Q32NB8); Glycerol-3-phosphate acyltransferase 1, mitochondrial (GPAM, Q9HCL2); Glycerol-3-phosphate dehydrogenase [NAD(+)], cytoplasmic (GPD1, P21695); Phosphatidylglycerophosphatase and protein-tyrosine phosphatase 1 (PTPMT1, Q8WUK0); 1-acyl-sn-glycerol-3-phosphate acyltransferase epsilon (AGPAT5, Q9NUQ2)

Metabolites:
Anteisotridecanoyl-CoA; CDP-DG(a-13:0/i-12:0); CDP-DG(i-14:0/i-22:0); CL(a-13:0/i-12:0/i-14:0/i-22:0); Coenzyme A; Cytidine monophosphate; Cytidine triphosphate; Dihydroxyacetone phosphate; Glycerol 3-phosphate; Hydrogen Ion; Isododecanoyl-CoA; LPA(a-13:0/0:0); NAD; NADH; PA(a-13:0/i-12:0); PG(a-13:0/i-12:0); PGP(a-13:0/i-12:0); Phosphate; Pyrophosphate; Water

Reactions:
1. NADH + Dihydroxyacetone phosphate + Hydrogen Ion => NAD + Glycerol 3-phosphate; catalysed by Glycerol-3-phosphate dehydrogenase [NAD(+)], cytoplasmic (GPD1)
2. Anteisotridecanoyl-CoA + Glycerol 3-phosphate => Coenzyme A + LPA(a-13:0/0:0); catalysed by Glycerol-3-phosphate acyltransferase 1, mitochondrial (GPAM)
3. Isododecanoyl-CoA + LPA(a-13:0/0:0) => Coenzyme A + PA(a-13:0/i-12:0); catalysed by 1-acyl-sn-glycerol-3-phosphate acyltransferase epsilon (AGPAT5)
4. PA(a-13:0/i-12:0) + Cytidine triphosphate => CDP-DG(a-13:0/i-12:0) + Pyrophosphate; catalysed by Phosphatidate cytidylyltransferase 2 (CDS2); EC 2.7.7.41
5. CDP-DG(a-13:0/i-12:0) + Glycerol 3-phosphate => Cytidine monophosphate + PGP(a-13:0/i-12:0); catalysed by CDP-diacylglycerol--glycerol-3-phosphate 3-phosphatidyltransferase, mitochondrial (PGS1); EC 2.7.8.5
6. Water + PGP(a-13:0/i-12:0) => PG(a-13:0/i-12:0) + Phosphate; catalysed by Phosphatidylglycerophosphatase and protein-tyrosine phosphatase 1 (PTPMT1)
7. CDP-DG(i-14:0/i-22:0) + PG(a-13:0/i-12:0) => CL(a-13:0/i-12:0/i-14:0/i-22:0) + Cytidine monophosphate; catalysed by Cardiolipin synthase (CRLS1)

Linked pathways:
Glycolysis via Dihydroxyacetone phosphate

References:
PMID 16678169, PMID 21173190, PMID 22409430, PMID 18238778, PMID 16460752, PMID 24549054, PMID 7772607, PMID 14702039, PMID 17974005